Pentose phosphate pathway in Escherichia coli P0302308 13
Subsystem of AGORA2 Escherichia coli P0302308 13, a genome-scale metabolic model of Escherichia coli P0302308 13, version 2.01. It holds 27 reactions and 23 genes.

- 5-Dehydro-D-gluconate + H+ + NADPH ⇌ D-gluconate + NADP+ in the cytosol. 5-dehydro-D-gluconate reductase (EC 1.1.1.69), no gene assigned. MetaNetX MNXR7181.
- ATP + D-gluconate → 6-Phospho-D-gluconate + ADP + H+ in the cytosol. gluconokinase (EC 2.7.1.12), encoded by ECP030230813_RS20590. Rhea 19436; KEGG R01737; MetaNetX MNXR100390.
- 6-Phospho-D-gluconate → 2-Dehydro-3-deoxy-D-gluconate 6-phosphate + H2O in the cytosol. 6-phosphogluconate dehydratase (EC 4.2.1.12), encoded by 1116161.3.2314_2.peg. MetaNetX MNXR1874.
- 2-Dehydro-3-deoxy-D-gluconate 6-phosphate → Glyceraldehyde 3-phosphate + Pyruvate in the cytosol. 2-dehydro-3-deoxy-phosphogluconate aldolase (EC 4.1.2.14), no gene assigned.
- 2-deoxy-D-ribose 5-phosphate(2-) ⇌ Acetaldehyde + Glyceraldehyde 3-phosphate in the cytosol. 2-Deoxy-D-ribose-5-phosphate acetaldehyde-lyase (EC 4.1.2.4), encoded by ECP030230813_RS26145. MetaNetX MNXR50871.
- Glyceraldehyde 3-phosphate + Sedoheptulose 7-phosphate ⇌ D-Erythrose 4-phosphate + D-Fructose 6-phosphate in the cytosol. Transaldolase (EC 2.2.1.2), encoded by 1116161.3.369_41.peg or 1116161.3.409_41.peg. KEGG R01827; MetaNetX MNXR104715.
- Sedoheptulose 1,7-bisphosphate ⇌ Dihydroxyacetone phosphate + D-Erythrose 4-phosphate in the cytosol. Sedoheptulose 1,7-bisphosphate D-glyceraldehyde-3-phosphate-lyase (EC 4.1.2.13), encoded by ECP030230813_RS17770 or ECP030230813_RS13400. MetaNetX MNXR2186.
- D-Erythrose 4-phosphate + D-xylulose 5-phosphate(2-) ⇌ D-Fructose 6-phosphate + Glyceraldehyde 3-phosphate in the cytosol. Transketolase (EC 2.2.1.1), encoded by 1116161.3.3417_42.peg or 1116161.3.368_42.peg. KEGG R01830; MetaNetX MNXR104869.
- alpha-D-Ribose 5-phosphate + D-xylulose 5-phosphate(2-) ⇌ Glyceraldehyde 3-phosphate + Sedoheptulose 7-phosphate in the cytosol. Transketolase (EC 2.2.1.1), encoded by 1116161.3.3417_42.peg or 1116161.3.368_42.peg. MetaNetX MNXR104868.
- ATP + Sedoheptulose 7-phosphate → ADP + H+ + Sedoheptulose 1,7-bisphosphate in the cytosol. ATPSedoheptulose 7-phosphate 1-phosphotransferase (EC 2.7.1.11), encoded by ECP030230813_RS23290. MetaNetX MNXR4174.
- 6-Phospho-D-gluconate + NADP+ → CO2 + NADPH + D-ribulose 5-phosphate(2-) in the cytosol. Phosphogluconate Dehydrogenase (EC 1.1.1.351, 1.1.1.44), encoded by 1116161.3.2506_18.peg. Rhea 10119; KEGG R01528; MetaNetX MNXR100389.
- D-ribulose 5-phosphate(2-) ⇌ D-xylulose 5-phosphate(2-) in the cytosol. Ribulose 5-Phosphate 3-Epimerase (EC 5.1.3.1), encoded by ECP030230813_RS20325. KEGG R01529; MetaNetX MNXR104083.
- alpha-D-Ribose 5-phosphate ⇌ D-ribulose 5-phosphate(2-) in the cytosol. Ribose-5-Phosphate Isomerase (EC 5.3.1.6), encoded by 1116161.3.4650_40.peg. MetaNetX MNXR104084.
- ATP + 2-deoxy-D-ribose → 2-deoxy-D-ribose 5-phosphate(2-) + ADP + H+ in the cytosol. Deoxyribokinase (EC 2.7.1.15), encoded by ECP030230813_RS22425 or ECP030230813_RS25405. Rhea 30874; KEGG R02750; MetaNetX MNXR97781.
- 2-Deoxy-D-ribose 1-phosphate ⇌ 2-deoxy-D-ribose 5-phosphate(2-) in the cytosol. 2-Deoxy-D-Ribose 1-Phosphate 1, 5-Phosphomutase Ec:5.4.2.7, encoded by ECP030230813_RS26155. MetaNetX MNXR4396.
- D-Glucose 6-phosphate + NADP+ → 6-phospho-D-glucono-1,5-lactone + H+ + NADPH in the cytosol. glucose 6-phosphate dehydrogenase, encoded by ECP030230813_RS12175.
- 6-phospho-D-glucono-1,5-lactone + H2O → 6-Phospho-D-gluconate + H+ in the cytosol. 6-Phosphogluconolactonase (EC 3.1.1.31), encoded by 1116161.3.1163_32.peg. Rhea 12559; KEGG R02035; MetaNetX MNXR102539.
- D-glucose [periplasm] + H2O [periplasm] + Ubiquinone-8 [cytosol] → D-gluconate [periplasm] + H+ [periplasm] + Ubiquinol-8 [cytosol]. Glucose dehydrogenase (ubiquinone-8 as acceptor), periplasmatic, no gene assigned.
- beta D-glucose + Menaquinone 8 ⇌ Gluconolactone + Menaquinol 8 in the cytosol. beta-D-Glucose:quinone 1-oxoreductase (menaquinone), encoded by 1116161.3.528_17.peg.
- beta D-glucose + Ubiquinone-8 → Gluconolactone + Ubiquinol-8 in the cytosol. beta-D-Glucose:quinone 1-oxoreductase (ubiquinone), irreversible, encoded by 1116161.3.528_17.peg.
- 5-Dehydro-D-gluconate + H+ + NADH ⇌ L-Idonate + NAD+ in the cytosol. L-idonate 5-dehydrogenase (EC 1.1.1.264), no gene assigned. MetaNetX MNXR21918.
- alpha-D-Ribose 1-phosphate ⇌ alpha-D-Ribose 5-phosphate in the cytosol. Phosphopentomutase (EC 5.4.2.-, 5.4.2.2, 5.4.2.7), encoded by ECP030230813_RS26155. MetaNetX MNXR103115.
- ATP + alpha-D-Ribose 5-phosphate ⇌ AMP + H+ + 5-Phospho-alpha-D-ribose 1-diphosphate in the cytosol. Phosphoribosylpyrophosphate Synthetase (EC 2.7.6.1), encoded by ECP030230813_RS09040. MetaNetX MNXR103215.
- ATP + D-ribose → ADP + H+ + alpha-D-Ribose 5-phosphate in the cytosol. Ribokinase (EC 2.7.1.15), encoded by ECP030230813_RS22425 or ECP030230813_RS25405. MetaNetX MNXR103431.
- ATP + D-ribulose → ADP + H+ + D-ribulose 5-phosphate(2-) in the cytosol. D-Ribulokinase (EC 2.7.1.47), encoded by ECP030230813_RS02610 or ECP030230813_RS17075.
- ATP + L-Ribulose → ADP + H+ + L-Ribulose 5-phosphate in the cytosol. L-ribulokinase (L-ribulose) (EC 2.7.1.16), encoded by ECP030230813_RS02610. MetaNetX MNXR5448.
- ATP + D-xylulose → ADP + H+ + D-xylulose 5-phosphate(2-) in the cytosol. Xylulokinase (EC 2.7.1.17), encoded by ECP030230813_RS21490. KEGG R01639; MetaNetX MNXR105255.

Genes: ECP030230813_RS22425, ECP030230813_RS25405, ECP030230813_RS26145, 1116161.3.2314_2.peg, ECP030230813_RS17770, ECP030230813_RS13400, ECP030230813_RS12175, 1116161.3.2506_18.peg, ECP030230813_RS20590, 1116161.3.528_17.peg, ECP030230813_RS23290, 1116161.3.1163_32.peg, ECP030230813_RS26155, ECP030230813_RS09040, ECP030230813_RS02610, ECP030230813_RS17075, ECP030230813_RS20325, 1116161.3.4650_40.peg, 1116161.3.369_41.peg, 1116161.3.409_41.peg, 1116161.3.3417_42.peg, 1116161.3.368_42.peg, ECP030230813_RS21490